KBase model GCF_000009825.1: beta-Alanine metabolism
Organism: Shouchella clausii KSM-K16
5 reactions and 10 genes.
The model file names no subsystems; reactions are grouped by the subsystem or pathway that their identifiers have in BiGG, VMH, KEGG or MetaCyc, so a group may be only a fragment of its pathway.

- NAD + CoA + 3-Oxopropanoate <=> NADH + CO2 + Acetyl-CoA in the cytosol. 3-Oxopropanoate:NAD+ oxidoreductase (decarboxylating, CoA-acetylating) (EC 1.2.1.18, 1.2.1.27), encoded by ABC_RS02300 or ABC_RS09485. KEGG R00705.
- 3-Hydroxypropanoyl-CoA <=> H2O + Acrylyl-CoA in the cytosol. 3-Hydroxypropionyl-CoA hydro-lyase (EC 4.2.1.116, 4.2.1.17), encoded by ABC_RS20215 and ABC_RS13910. KEGG R03045.
- L-Aspartate + H+ => CO2 + beta-Alanine in the cytosol. L-aspartate 1-carboxy-lyase (beta-alanine-forming) (EC 4.1.1.11, 4.1.1.15), encoded by ABC_RS10785. KEGG R00489.
- NADH + 2 H+ + beta-Alanine <=> H2O + NAD + 3-Aminopropanal in the cytosol. 3-aminopropanal:NAD+ oxidoreductase (EC 1.2.1.-, 1.2.1.19, 1.2.1.3), encoded by ABC_RS09535 and ABC_RS19705 and ABC_RS06720 and ABC_RS00270. KEGG R00904.
- ATP + beta-Alanine + Pantoate => PPi + AMP + 2 H+ + PAN in the cytosol. (R)-Pantoate:beta-alanine ligase (AMP-forming) (EC 6.3.2.1), encoded by ABC_RS10790. KEGG R02473.